One subsystem of SRR9219937.asm1 (Gibbons-Lab/2021_microbiome_course_data), a genome-scale metabolic model of an organism or community that the file does not name: 96 reactions and 4 genes.
The model file names no subsystems; reactions are grouped by the subsystem or pathway that their identifiers have in BiGG, VMH, KEGG or MetaCyc, so a group may be only a fragment of its pathway.

1. 3 Hydroxyacyl ACPCoA Transacylase
   (R)-3-Hydroxyoctanoyl-[acyl-carrier protein] + CoA <=> Acyl carrier protein + (R)-Hydroxyoctanoyl-CoA  (cytosol)

2. 3 hydroxyacyl Coa dehydratase   3R  3 hydroxyoctanoyl CoA
   (R)-Hydroxyoctanoyl-CoA <=> H2O + Trans-Oct-2-enoyl-CoA  (cytosol)
   Genes: k141_207_18

3. R hydroxy acyl CoA thioesterase  C80
   (R)-Hydroxyoctanoyl-CoA + H2O => 3 hydroxyoctanoic acid + CoA + H+  (cytosol)
   Genes: k141_59_45

4. R 3 Hydroxyacid Acyl CoA Synthetase  C80
   3 hydroxyoctanoic acid + ATP + CoA => (R)-Hydroxyoctanoyl-CoA + AMP + Diphosphate  (cytosol)
   Genes: k141_232_9

5. 3R  3 Hydroxyacyl CoANADP oxidoreductase, EC 1.1.1.36
   3-Oxooctanoyl-CoA + H+ + NADPH <=> (R)-Hydroxyoctanoyl-CoA + NADP+  (cytosol)
   Genes: k141_84_48

6. R 3 Hydroxyacid Acyl CoA Synthetase  C40
   ATP + (R)-3-Hydroxybutanoate + CoA => (R)-3-Hydroxybutyryl-CoA + AMP + Diphosphate  (cytosol)
   Genes: k141_232_9

7. 3 Hydroxy 4 Acetylthiobutanoyl CoA Hydrolase
   3 Hydroxy 4 acetylthiobutanyl CoA + H2O => 3 Hydroxy 4 acetylthiobutanoic acid + CoA + H+  (cytosol)
   Genes: k141_59_45

8. 3R  3 Hydroxyacyl CoANADP oxidoreductase, EC 1.1.1.36
   3-Oxodecanoyl-CoA + H+ + NADPH <=> (R)-Hydroxydecanoyl-CoA + NADP+  (cytosol)
   Genes: k141_84_48

9. 3 hydroxyacyl Coa dehydratase   3R  3 hydroxydecanoyl CoA
   (R)-Hydroxydecanoyl-CoA <=> Trans-Dec-2-enoyl-CoA + H2O  (cytosol)
   Genes: k141_207_18

10. R hydroxy acyl CoA thioesterase  C100
   (R)-Hydroxydecanoyl-CoA + H2O => 3 hydroxydecanoic acid + CoA + H+  (cytosol)
   Genes: k141_59_45

11. R 3 Hydroxyacid Acyl CoA Synthetase  C100
   3 hydroxydecanoic acid + ATP + CoA => (R)-Hydroxydecanoyl-CoA + AMP + Diphosphate  (cytosol)
   Genes: k141_232_9

12. 3R  3 Hydroxyacyl CoANADP oxidoreductase
   3 oxo 4Z decenoyl CoA + H+ + NADPH <=> 3 Hydroxy 4Z decenoyl CoA + NADP+  (cytosol)
   Genes: k141_84_48

13. 3 hydroxyacyl Coa dehydratase   R  3 hydroxy  4Z  decenyl CoA
   3 Hydroxy 4Z decenoyl CoA <=> 2 trans 4 cis decadienoyl CoA + H2O  (cytosol)
   Genes: k141_207_18

14. R hydroxy phenyl acyl CoA thioesterase  C101
   3 Hydroxy 4Z decenoyl CoA + H2O => 3 Hydroxy 4Z decenic acid + CoA + H+  (cytosol)
   Genes: k141_59_45

15. R 3 Hydroxyacid Acyl CoA Synthetase  C101
   3 Hydroxy 4Z decenic acid + ATP + CoA => 3 Hydroxy 4Z decenoyl CoA + AMP + Diphosphate  (cytosol)
   Genes: k141_232_9

16. R  Hydroxyacyl CoANADP oxidoreductase
   3-Oxododecanoyl-CoA + H+ + NADPH <=> (R)-3-Hydroxydodecanoyl-CoA + NADP+  (cytosol)
   Genes: k141_84_48

17. 3 hydroxyacyl Coa dehydratase   3R  3 hydroxydodecanoyl CoA
   (R)-3-Hydroxydodecanoyl-CoA <=> Trans-Dodec-2-enoyl-CoA + H2O  (cytosol)
   Genes: k141_207_18

18. R hydroxy acyl CoA thioesterase  C120
   (R)-3-Hydroxydodecanoyl-CoA + H2O => 3 Hydroxydodecanoic acid + CoA + H+  (cytosol)
   Genes: k141_59_45

19. R 3 Hydroxyacid Acyl CoA Synthetase  C120
   3 Hydroxydodecanoic acid + ATP + CoA => (R)-3-Hydroxydodecanoyl-CoA + AMP + Diphosphate  (cytosol)
   Genes: k141_232_9

20. R  Hydroxyacyl CoANADP oxidoreductase
   3 oxo 5Z dodedecenyl CoA + H+ + NADPH <=> (R)-Hydroxydodecanoyl-5-en-CoA + NADP+  (cytosol)
   Genes: k141_84_48

21. 3 hydroxyacyl Coa dehydratase   3R  3 hydroxy  5Z  dodedecenyl CoA
   (R)-Hydroxydodecanoyl-5-en-CoA <=> Trans cis dodedeca 2 5 dienoyl CoA + H2O  (cytosol)
   Genes: k141_207_18

22. R hydroxy acyl CoA thioesterase  C121
   (R)-Hydroxydodecanoyl-5-en-CoA + H2O => 3 Hydroxydodecanoic 5 en acid + CoA + H+  (cytosol)
   Genes: k141_59_45

23. R 3 Hydroxyacid Acyl CoA Synthetase  C121
   3 Hydroxydodecanoic 5 en acid + ATP + CoA => (R)-Hydroxydodecanoyl-5-en-CoA + AMP + Diphosphate  (cytosol)
   Genes: k141_232_9

24. R  Hydroxyacyl CoANADP oxidoreductase
   3 oxo 6Z dodedecenyl CoA + H+ + NADPH <=> 3 hydroxy 6Z dodedecenyl CoA + NADP+  (cytosol)
   Genes: k141_84_48

25. 3 hydroxyacyl Coa dehydratase   R  3 hydroxy  6Z  dodedecenyl CoA
   3 hydroxy 6Z dodedecenyl CoA <=> Trans cis dodedec 2 6 dienoyl CoA + H2O  (cytosol)
   Genes: k141_207_18

26. R hydroxy acyl CoA thioesterase  C121d6
   3 hydroxy 6Z dodedecenyl CoA + H2O => 3 Hydroxydodecanoic 6 en acid + CoA + H+  (cytosol)
   Genes: k141_59_45

27. R 3 Hydroxyacid Acyl CoA Synthetase  C121d6
   3 Hydroxydodecanoic 6 en acid + ATP + CoA => 3 hydroxy 6Z dodedecenyl CoA + AMP + Diphosphate  (cytosol)
   Genes: k141_232_9

28. 3R  3 Hydroxyacyl CoANADP oxidoreductase, EC 1.1.1.36
   3-Oxotetradecanoyl-CoA + H+ + NADPH <=> (R)-3-hydroxytetradecanoyl-coa + NADP+  (cytosol)
   Genes: k141_84_48

29. 3 hydroxyacyl Coa dehydratase   3R  3 hydroxytetradecanoyl CoA
   (R)-3-hydroxytetradecanoyl-coa <=> H2O + Trans-Tetradec-2-enoyl-CoA  (cytosol)
   Genes: k141_207_18

30. R hydroxy acyl CoA thioesterase  C140
   (R)-3-hydroxytetradecanoyl-coa + H2O => 3 Hydroxytetradecanoic acid + CoA + H+  (cytosol)
   Genes: k141_59_45

31. R 3 Hydroxyacid Acyl CoA Synthetase  C140
   3 Hydroxytetradecanoic acid + ATP + CoA => (R)-3-hydroxytetradecanoyl-coa + AMP + Diphosphate  (cytosol)
   Genes: k141_232_9

32. R  Hydroxyacyl CoANADP oxidoreductase
   3 oxo 5Z tetradecenyl CoA + H+ + NADPH <=> 3 hydroxy 5Z tetradecenyl CoA + NADP+  (cytosol)
   Genes: k141_84_48

33. 3 hydroxyacyl Coa dehydratase   3R  3 hydroxy  5Z  tetradecenyl CoA
   3 hydroxy 5Z tetradecenyl CoA <=> H2O + Trans cis tetradeca 2 5 dienoyl CoA  (cytosol)
   Genes: k141_207_18

34. R hydroxy acyl CoA thioesterase  C141
   3 hydroxy 5Z tetradecenyl CoA + H2O => 3 hydroxy 5Z tetradecenic acid + CoA + H+  (cytosol)
   Genes: k141_59_45

35. R 3 Hydroxyacid Acyl CoA Synthetase  C141
   3 hydroxy 5Z tetradecenic acid + ATP + CoA => 3 hydroxy 5Z tetradecenyl CoA + AMP + Diphosphate  (cytosol)
   Genes: k141_232_9

36. R  Hydroxyacyl CoANADP oxidoreductase
   3 oxo 7Z tetradecenyl CoA + H+ + NADPH <=> (R)-3-hydroxy-cis-myristol-7-eoyl-CoA + NADP+  (cytosol)
   Genes: k141_84_48

37. 3 hydroxyacyl Coa dehydratase   3R  3 hydroxy  7Z  tetradecenyl CoA
   (R)-3-hydroxy-cis-myristol-7-eoyl-CoA <=> H2O + Trans cis tetradeca 2 7 dienoyl CoA  (cytosol)
   Genes: k141_207_18

38. R hydroxy acyl CoA thioesterase  C141
   (R)-3-hydroxy-cis-myristol-7-eoyl-CoA + H2O => 3 hydroxy cis myristol 7 en + CoA + H+  (cytosol)
   Genes: k141_59_45

39. R 3 Hydroxyacid Acyl CoA Synthetase  C141
   3 hydroxy cis myristol 7 en + ATP + CoA => (R)-3-hydroxy-cis-myristol-7-eoyl-CoA + AMP + Diphosphate  (cytosol)
   Genes: k141_232_9

40. R  Hydroxyacyl CoANADP oxidoreductase
   3 oxo 5Z 8Z tetradec dienyl CoA + H+ + NADPH <=> 3 hydroxy 5Z 8Z tetradecedienyl CoA + NADP+  (cytosol)
   Genes: k141_84_48

41. 3 hydroxyacyl Coa dehydratase   3R  3 hydroxy 5Z 8Z  tetradecedienyl CoA
   3 hydroxy 5Z 8Z tetradecedienyl CoA <=> H2O + Trans cis cis tetradec 2 5 8 trienoyl CoA  (cytosol)
   Genes: k141_207_18

42. R hydroxy acyl CoA thioesterase  C142
   3 hydroxy 5Z 8Z tetradecedienyl CoA + H2O => 3 hydroxy 5Z 8Z tetradecedienic acid + CoA + H+  (cytosol)
   Genes: k141_59_45

43. R 3 Hydroxyacid Acyl CoA Synthetase  C142
   3 hydroxy 5Z 8Z tetradecedienic acid + ATP + CoA => 3 hydroxy 5Z 8Z tetradecedienyl CoA + AMP + Diphosphate  (cytosol)
   Genes: k141_232_9

44. 3R  3 Hydroxyacyl CoANADP oxidoreductase, EC 1.1.1.36
   3-Oxohexanoyl-CoA + H+ + NADPH <=> (R)-Hydroxyhexanoyl-CoA + NADP+  (cytosol)
   Genes: k141_84_48

45. 3 hydroxyacyl Coa dehydratase   3R  3 hydroxyhexanoyl CoA
   (R)-Hydroxyhexanoyl-CoA <=> H2O + Trans-Hex-2-enoyl-CoA  (cytosol)
   Genes: k141_207_18

46. R hydroxy acyl CoA thioesterase  C60
   (R)-Hydroxyhexanoyl-CoA + H2O => 3 hydroxyhexanoic acid + CoA + H+  (cytosol)
   Genes: k141_59_45

47. R 3 Hydroxyacid Acyl CoA Synthetase  C60
   3 hydroxyhexanoic acid + ATP + CoA => (R)-Hydroxyhexanoyl-CoA + AMP + Diphosphate  (cytosol)
   Genes: k141_232_9

48. 3R  3 Hydroxyacyl CoANADP oxidoreductase
   3 oxoheptanoyl CoA + H+ + NADPH <=> 3 Hydroxyheptanoyl CoA + NADP+  (cytosol)
   Genes: k141_84_48

49. 3 hydroxyacyl Coa dehydratase   3R  3 hydroxyheptanoyl CoA
   3 Hydroxyheptanoyl CoA <=> H2O + Hep 2 enoyl CoA  (cytosol)
   Genes: k141_207_18

50. R hydroxy acyl CoA thioesterase  C70
   3 Hydroxyheptanoyl CoA + H2O => 3 hydroxyheptanoic acid + CoA + H+  (cytosol)
   Genes: k141_59_45

51. R 3 Hydroxyacid Acyl CoA Synthetase  C70
   3 hydroxyheptanoic acid + ATP + CoA => 3 Hydroxyheptanoyl CoA + AMP + Diphosphate  (cytosol)
   Genes: k141_232_9

52. 3R  3 Hydroxyacyl CoANADP oxidoreductase
   3 Oxononanoyl CoA + H+ + NADPH <=> 3 Hydroxynonanoyl CoA + NADP+  (cytosol)
   Genes: k141_84_48

53. 3 hydroxyacyl Coa dehydratase   3R  3 hydroxynonanoyl CoA
   3 Hydroxynonanoyl CoA <=> H2O + Nona 2 enoyl CoA  (cytosol)
   Genes: k141_207_18

54. R hydroxy acyl CoA thioesterase  C90
   3 Hydroxynonanoyl CoA + H2O => 3 hydroxynonanoic acid + CoA + H+  (cytosol)
   Genes: k141_59_45

55. R 3 Hydroxyacid Acyl CoA Synthetase  C90
   3 hydroxynonanoic acid + ATP + CoA => 3 Hydroxynonanoyl CoA + AMP + Diphosphate  (cytosol)
   Genes: k141_232_9

56. R  Hydroxyacyl CoANADP oxidoreductase
   3 Oxophenyldecanoyl CoA + H+ + NADPH <=> 3 Hydroxyphenyldecanoyl CoA + NADP+  (cytosol)
   Genes: k141_84_48

57. 3 hydroxyacyl Coa dehydratase   3R  3 hydroxyphenyldecanoyl CoA
   3 Hydroxyphenyldecanoyl CoA <=> H2O + Phenyl deca 2 enoyl CoA  (cytosol)
   Genes: k141_207_18

58. R hydroxy phenyl acyl CoA thioesterase  Phenyl C100
   3 Hydroxyphenyldecanoyl CoA + H2O => 3 Hydroxy 10 phenyldecanoic acid + CoA + H+  (cytosol)
   Genes: k141_59_45

59. R 3 Hydroxyacid Acyl CoA Synthetase  Phenyl C100
   3 Hydroxy 10 phenyldecanoic acid + ATP + CoA => 3 Hydroxyphenyldecanoyl CoA + AMP + Diphosphate  (cytosol)
   Genes: k141_232_9

60. R  Hydroxyacyl CoANADP oxidoreductase
   3 Oxophenylbutanoyl CoA + H+ + NADPH <=> 3 Hydroxyphenylbutanoyl CoA + NADP+  (cytosol)
   Genes: k141_84_48

61. 3 hydroxyacyl Coa dehydratase   3R  3 hydroxyphenylbutanoyl CoA
   3 Hydroxyphenylbutanoyl CoA <=> H2O + 4 Phenyl but 2 enoyl CoA  (cytosol)
   Genes: k141_207_18

62. R hydroxy phenyl acyl CoA thioesterase  Phenyl C40
   3 Hydroxyphenylbutanoyl CoA + H2O => 3 Hydroxyphenylbutanoic acid + CoA + H+  (cytosol)
   Genes: k141_59_45

63. R 3 Hydroxyacid Acyl CoA Synthetase  Phenyl C40
   3 Hydroxyphenylbutanoic acid + ATP + CoA => 3 Hydroxyphenylbutanoyl CoA + AMP + Diphosphate  (cytosol)
   Genes: k141_232_9

64. R  Hydroxyacyl CoANADP oxidoreductase
   3 Oxophenylpentanoyl CoA + H+ + NADPH <=> 3 Hydroxyphenylpentanoyl CoA + NADP+  (cytosol)
   Genes: k141_84_48

65. 3 hydroxyacyl Coa dehydratase   3R  3 hydroxyphenylpentanoyl CoA
   3 Hydroxyphenylpentanoyl CoA <=> H2O + Phenyl pent 2 enoyl CoA  (cytosol)
   Genes: k141_207_18

66. R hydroxy phenyl acyl CoA thioesterase  Phenyl C50
   3 Hydroxyphenylpentanoyl CoA + H2O => 3 Hydroxy 5 phenylpentanoic acic + CoA + H+  (cytosol)
   Genes: k141_59_45

67. R 3 Hydroxyacid Acyl CoA Synthetase  Phenyl C50
   3 Hydroxy 5 phenylpentanoic acic + ATP + CoA => 3 Hydroxyphenylpentanoyl CoA + AMP + Diphosphate  (cytosol)
   Genes: k141_232_9

68. R  Hydroxyacyl CoANADP oxidoreductase
   3 Oxophenylhexanoyl CoA + H+ + NADPH <=> 3 Hydroxyphenylhexanoyl CoA + NADP+  (cytosol)
   Genes: k141_84_48

69. 3 hydroxyacyl Coa dehydratase   3R  3 hydroxyphenylhexanoyl CoA
   3 Hydroxyphenylhexanoyl CoA <=> H2O + Phenyl hexa 2 enoyl CoA  (cytosol)
   Genes: k141_207_18

70. R hydroxy phenyl acyl CoA thioesterase  Phenyl C60
   3 Hydroxyphenylhexanoyl CoA + H2O => 3 Hydroxy 6 phenylhexanoic acid + CoA + H+  (cytosol)
   Genes: k141_59_45

71. R 3 Hydroxyacid Acyl CoA Synthetase  Phenyl C60
   3 Hydroxy 6 phenylhexanoic acid + ATP + CoA => 3 Hydroxyphenylhexanoyl CoA + AMP + Diphosphate  (cytosol)
   Genes: k141_232_9

72. R  Hydroxyacyl CoANADP oxidoreductase
   3 Oxophenylheptanoyl CoA + H+ + NADPH <=> 3 Hydroxyphenylheptanoyl CoA + NADP+  (cytosol)
   Genes: k141_84_48

73. 3 hydroxyacyl Coa dehydratase   3R  3 hydroxyphenylheptanoyl CoA
   3 Hydroxyphenylheptanoyl CoA <=> H2O + Phenyl hepta 2 enoyl CoA  (cytosol)
   Genes: k141_207_18

74. R hydroxy phenyl acyl CoA thioesterase  Phenyl C70
   3 Hydroxyphenylheptanoyl CoA + H2O => 3 Hydroxy 7 phenylheptanoic acid + CoA + H+  (cytosol)
   Genes: k141_59_45

75. R 3 Hydroxyacid Acyl CoA Synthetase  Phenyl C70
   3 Hydroxy 7 phenylheptanoic acid + ATP + CoA => 3 Hydroxyphenylheptanoyl CoA + AMP + Diphosphate  (cytosol)
   Genes: k141_232_9

76. R  Hydroxyacyl CoANADP oxidoreductase
   3 Oxophenyloctanoyl CoA + H+ + NADPH <=> 3 Hydroxyphenyloctanoyl CoA + NADP+  (cytosol)
   Genes: k141_84_48

77. 3 hydroxyacyl Coa dehydratase   3R  3 hydroxyphenyloctanoyl CoA
   3 Hydroxyphenyloctanoyl CoA <=> H2O + Phenyl octa 2 enoyl CoA  (cytosol)
   Genes: k141_207_18

78. R hydroxy phenyl acyl CoA thioesterase  Phenyl C80
   3 Hydroxyphenyloctanoyl CoA + H2O => 3 Hydroxy 8 phenyloctanoic acid + CoA + H+  (cytosol)
   Genes: k141_59_45

79. R 3 Hydroxyacid Acyl CoA Synthetase  Phenyl C80
   3 Hydroxy 8 phenyloctanoic acid + ATP + CoA => 3 Hydroxyphenyloctanoyl CoA + AMP + Diphosphate  (cytosol)
   Genes: k141_232_9

80. R  Hydroxyacyl CoANADP oxidoreductase
   3 Oxophenylnonanoyl CoA + H+ + NADPH <=> 3 Hydroxyphenylnonanoyl CoA + NADP+  (cytosol)
   Genes: k141_84_48

81. 3 hydroxyacyl Coa dehydratase   3R  3 hydroxyphenylnonanoyl CoA
   3 Hydroxyphenylnonanoyl CoA <=> H2O + Phenyl nona 2 enoyl CoA  (cytosol)
   Genes: k141_207_18

82. R hydroxy phenyl acyl CoA thioesterase  Phenyl C90
   3 Hydroxyphenylnonanoyl CoA + H2O => 3 Hydroxy 9 phenylnonanoic acid + CoA + H+  (cytosol)
   Genes: k141_59_45

83. R 3 Hydroxyacid Acyl CoA Synthetase  Phenyl C90
   3 Hydroxy 9 phenylnonanoic acid + ATP + CoA => 3 Hydroxyphenylnonanoyl CoA + AMP + Diphosphate  (cytosol)
   Genes: k141_232_9

84. R  Hydroxyacyl CoANADP oxidoreductase
   3 Oxo 6 acetylthiohexanoyl CoA + H+ + NADPH <=> 3 Hydroxy 6 acetylthiohexanoyl CoA + NADP+  (cytosol)
   Genes: k141_84_48

85. 3 hydroxyacyl Coa dehydratase   3R  3 hydroxy 6 acetylthiohexanoyl CoA
   3 Hydroxy 6 acetylthiohexanoyl CoA <=> 6 acetylthiohex 2 enoyl CoA + H2O  (cytosol)
   Genes: k141_207_18

86. R hydroxy acetylthio acyl CoA thioesterase  Acetylthio C60
   3 Hydroxy 6 acetylthiohexanoyl CoA + H2O => 3 Hydroxy 6acetylthiohexanoic acid + CoA + H+  (cytosol)
   Genes: k141_59_45

87. R 3 Hydroxyacid Acyl CoA Synthetase  Acetylthio C60
   3 Hydroxy 6acetylthiohexanoic acid + ATP + CoA => 3 Hydroxy 6 acetylthiohexanoyl CoA + AMP + Diphosphate  (cytosol)
   Genes: k141_232_9

88. R 3 Hydroxyacid Acyl CoA Synthetase  C160
   3 Hydroxyhexadecanoic acid + ATP + CoA => 3 Hydroxyhexadecanoyl CoA + AMP + Diphosphate  (cytosol)
   Genes: k141_232_9

89. 3 hydroxyacyl Coa dehydratase   3R  3 hydroxyhexadecanoyl CoA
   3 Hydroxyhexadecanoyl CoA <=> H2O + Trans-Hexadec-2-enoyl-CoA  (cytosol)
   Genes: k141_207_18

90. R hydroxy acyl CoA thioesterase  C160
   3 Hydroxyhexadecanoyl CoA + H2O => 3 Hydroxyhexadecanoic acid + CoA + H+  (cytosol)
   Genes: k141_59_45

91. R 3 Hydroxyacid Acyl CoA Synthetase  C50
   3 Hydroxypentanoic acid + ATP + CoA => 3 Hydroxpypentoyl CoA + AMP + Diphosphate  (cytosol)
   Genes: k141_232_9

92. 3 hydroxyacyl Coa dehydratase   3R  3 hydroxypentanoyl CoA
   3 Hydroxpypentoyl CoA <=> H2O + Pent-2-enoyl-CoA  (cytosol)
   Genes: k141_207_18

93. R hydroxy acyl CoA thioesterase  C50
   3 Hydroxpypentoyl CoA + H2O => 3 Hydroxypentanoic acid + CoA + H+  (cytosol)
   Genes: k141_59_45

94. R 3 Hydroxyacid Acyl CoA Synthetase  Acetylthio C40
   3 Hydroxy 4 acetylthiobutanoic acid + ATP + CoA => 3 Hydroxy 4 acetylthiobutanyl CoA + AMP + Diphosphate  (cytosol)
   Genes: k141_232_9

95. 3 hydroxyacyl Coa dehydratase   3R  3 hydroxy 4 acetylthiobutanoyl CoA
   3 Hydroxy 4 acetylthiobutanyl CoA <=> 4 acetylthiobut 2 enoyl CoA + H2O  (cytosol)
   Genes: k141_207_18

96. R hydroxy acetylthio acyl CoA thioesterase  Acetylthio C40
   3 Hydroxy 4 acetylthiobutanyl CoA + H2O => 3 Hydroxy 4 acetylthiobutanoic acid + CoA + H+  (cytosol)
   Genes: k141_59_45

Subsystem: PHAs Metabolism